myo-inositol degradation I in Prevotella sp.
Subsystem of Prevotella_sp._TF2-5_[PrespTF25_FD]-draft (thh32/MiMiC2), a genome-scale metabolic model of Prevotella sp.. It holds 3 reactions and 1 gene.

1. 3-Oxopropanoate:NAD+ oxidoreductase (decarboxylating, CoA-acetylating), EC 1.2.1.18
   NAD + CoA + 3-Oxopropanoate -> CO2 + NADH + Acetyl-CoA  (cytosol)
   Genes: scaffold00011_43554_44972
   KEGG R00705; MetaNetX MNXR101665

2. 3-Oxopropanoate:NADP+ oxidoreductase (decarboxylating, CoA-acetylating), EC 1.2.1.18
   NADP + CoA + 3-Oxopropanoate -> CO2 + NADPH + Acetyl-CoA  (cytosol)
   Genes: scaffold00011_43554_44972
   KEGG R00706; MetaNetX MNXR106650

3. 3-oxopropanoate:NADP+ oxidoreductase (CoA-malonylating), EC 1.2.1.18
   NADP + CoA + 3-Oxopropanoate <-> H+ + NADPH + Malonyl-CoA  (cytosol)
   Genes: scaffold00011_43554_44972
   KEGG R00740; MetaNetX MNXR106663